Nucleotide salvage pathway in Klebsiella pneumoniae subsp pneumoniae KPNIH8
Subsystem of AGORA2 Klebsiella pneumoniae subsp pneumoniae KPNIH8, a genome-scale metabolic model of Klebsiella pneumoniae subsp pneumoniae KPNIH8, version 2.01. It holds 4 reactions and 6 genes.
Reactions are grouped by the subsystem they have in other AGORA2 strains.

1. Adenine Phosphoribosyltransferase (ADPT), EC 2.4.2.7, 2.4.2.8
   Adenine + 5-Phospho-alpha-D-ribose 1-diphosphate -> AMP + Diphosphate  (cytoplasm)
   Genes: KPNIH8_RS20945 or WP_002892145.1
   Rhea 16612; KEGG R00190; MetaNetX MNXR95482

2. Guanine Phosphoribosyltransferase (GUAPRT), EC 2.4.2.22, 2.4.2.7, 2.4.2.8
   Guanine + 5-Phospho-alpha-D-ribose 1-diphosphate -> GMP + Diphosphate  (cytoplasm)
   Genes: KPNIH8_RS08490 or KPNIH8_RS06125
   Rhea 25427; KEGG R01229; MetaNetX MNXR100409

3. Hypoxanthine Phosphoribosyltransferase (Hypoxanthine) (HXPRT), EC 2.4.2.8
   Hypoxanthine + 5-Phospho-alpha-D-ribose 1-diphosphate -> IMP + Diphosphate  (cytoplasm)
   Genes: KPNIH8_RS08490
   Rhea 17976; KEGG R01132; MetaNetX MNXR100752

4. uracil phosphoribosyltransferase (UPPRT), EC 2.4.2.9
   5-Phospho-alpha-D-ribose 1-diphosphate + uracil -> Diphosphate + UMP  (cytoplasm)
   Genes: (WP_002913827.1 or KPNIH8_RS26200) and unknown gene
   KEGG R00966; MetaNetX MNXR105142

Genes: KPNIH8_RS20945, WP_002892145.1, KPNIH8_RS08490, KPNIH8_RS06125, WP_002913827.1, KPNIH8_RS26200